One subsystem of Pseudomonas_aeruginosa_H5708_SEED_model (liaochen1988/Source_code_for_Pseudomonas_Metabolomics_Paper), a genome-scale metabolic model of Pseudomonas aeruginosa: 3 reactions and 8 genes.
The model file names no subsystems; reactions are grouped by the subsystem or pathway that their identifiers have in BiGG, VMH, KEGG or MetaCyc, so a group may be only a fragment of its pathway.

reaction | equation | compartment | EC | gene rule | PMID
trans-3-Chloro-2-propene-1-ol:NAD+ oxidoreductase | NAD + trans-3-Chloro-2-propene-1-ol <-> NADH + H+ + 3-Chloroallyl aldehyde | cytosol_0 | 1.1.1.1 | fig|287.6619.peg.3185 or fig|287.6619.peg.5523 or fig|287.6619.peg.2856 or fig|287.6619.peg.5772 or fig|287.6619.peg.3050 or fig|287.6619.peg.4073 | -
cis-3-Chloro-2-propene-1-ol:NAD+ oxidoreductase | NAD + cis-3-Chloro-2-propene-1-ol <-> NADH + H+ + cis-3-Chloroallyl aldehyde | cytosol_0 | 1.1.1.1 | fig|287.6619.peg.3050 or fig|287.6619.peg.4073 or fig|287.6619.peg.5772 or fig|287.6619.peg.5523 or fig|287.6619.peg.2856 or fig|287.6619.peg.3185 | -
dichloromethane chloride lyase adding H2O chloride hydrolysing formaldehyde forming | H2O + Dichloromethane <-> Formaldehyde + 2 H+ + 2 Cl- | cytosol_0 | 4.5.1.3 | fig|287.6619.peg.5612 or fig|287.6619.peg.1267 | -

Subsystem: Chloroalkane and chloroalkene degradation